One subsystem of _temp (cnapy-org/metabolic-pathway-maps), a genome-scale metabolic model of Escherichia coli str. K-12 substr. MG1655: 332 reactions and 248 genes (part 2 of 2).

166. L-phenylalanine reversible transport via proton symport (periplasm)
   H+ [periplasm] + L-Phenylalanine [periplasm] ⇌ L-Phenylalanine [cytosol]
   Genes: aroP [b0112] or yddG [b1473] or pheP [b0576]

167. Glycine transport in via proton symport
   H+ [periplasm] + Glycine [periplasm] → Glycine [cytosol]
   Genes: cycA [b4208] or yeaV [b1801]

168. Glycine transport in via proton symport
   H+ [periplasm] + Glycine [periplasm] ⇌ Glycine [cytosol]

169. Phosphatidylglycerophosphate transport via ABC system (n-C16:0, periplasm)
   Phosphatidylglycerophosphate (dihexadecanoyl, n-C16:0) [cytosol] + ATP [cytosol] → Phosphate [cytosol] + ADP [cytosol] + Phosphatidylglycerophosphate (dihexadecanoyl, n-C16:0) [periplasm]
   Genes: msbA [b0914]

170. Cytidine transport in via proton symport
   H+ [periplasm] + Cytidine [periplasm] ⇌ Cytidine [cytosol]
   Genes: xapB [b2406]

171. L-idonate transport via proton symport, reversible (periplasm), EC 3.6.3
   H+ [periplasm] + L-Idonate [periplasm] ⇌ L-Idonate [cytosol]
   Genes: idnT [b4265]

172. L-Prolinylglycine (Pro-Gly) transport via ABC system (periplasm)
   L-Prolinylglycine [periplasm] + ATP [cytosol] → Phosphate [cytosol] + L-Prolinylglycine [cytosol] + ADP [cytosol]
   Genes: dppD [b3541] and dppB [b3543] and dppA [b3544] and dppC [b3542] and dppF [b3540]

173. Maltose transport via ABC system (periplasm), EC 3.6.3.19
   ATP [cytosol] + Maltose [periplasm] → ADP [cytosol] + Phosphate [cytosol] + Maltose [cytosol]
   Genes: malG [b4032] and malE [b4034] and malF [b4033] and malK [b4035]

174. Deoxyguanosine transport in via proton symport (periplasm)
   H+ [periplasm] + Deoxyguanosine [periplasm] → Deoxyguanosine [cytosol]
   Genes: nupG [b2964]

175. D-galacturonate transport via proton symport, reversible (periplasm)
   H+ [periplasm] + D-Galacturonate [periplasm] ⇌ D-Galacturonate [cytosol]
   Genes: exuT [b3093]

176. Nicotinic acid uptake (periplasm)
   Nicotinate [periplasm] → Nicotinate [cytosol]

177. 2-Acyl-sn-glycero-3-phosphoethanolamine (n-C16:0) transporter via facilitated diffusion (periplasm)
   2-Acyl-sn-glycero-3-phosphoethanolamine (n-C16:0) [periplasm] → 2-Acyl-sn-glycero-3-phosphoethanolamine (n-C16:0) [cytosol]
   Genes: lplT [b2835]

178. L-ascorbate transport via PEP:Pyr PTS (periplasm)
   L-Ascorbate [periplasm] + Phosphoenolpyruvate [cytosol] → Pyruvate [cytosol] + L-ascorbate-6-phosphate [cytosol]
   Genes: ulaB [b4194] and ptsI [b2416] and ptsH [b2415] and ulaC [b4195] and ulaA [b4193]

179. Glycolate transport via sodium symport (periplasm)
   Glycolate [periplasm] + Sodium [periplasm] → Glycolate [cytosol] + Sodium [cytosol]
   Genes: actP [b4067]

180. D-methionine transport via ABC system (periplasm)
   D-Methionine [periplasm] + ATP [cytosol] → Phosphate [cytosol] + D-Methionine [cytosol] + ADP [cytosol]
   Genes: metN [b0199] and metI [b0198] and metQ [b0197]

181. Aspartate transport via proton symport (2 H) (periplasm)
   2 H+ [periplasm] + L-Aspartate [periplasm] → L-Aspartate [cytosol]
   Genes: dctA [b3528]

182. N-Acetyl-D-glucosamine transport via PEP:Pyr PTS (periplasm)
   Phosphoenolpyruvate [cytosol] + N-Acetyl-D-glucosamine [periplasm] → Pyruvate [cytosol] + N-Acetyl-D-glucosamine 6-phosphate [cytosol]
   Genes: (ptsH [b2415] and crr [b2417] and ptsG [b1101] and ptsI [b2416]) or (ptsH [b2415] and nagE [b0679] and ptsI [b2416])

183. Deoxyuridine transport in via proton symport (periplasm)
   H+ [periplasm] + Deoxyuridine [periplasm] → Deoxyuridine [cytosol]
   Genes: nupG [b2964] or nupC [b2393]

184. Galactitol transport via PEP:Pyr PTS (periplasm)
   Galactitol [periplasm] + Phosphoenolpyruvate [cytosol] → Pyruvate [cytosol] + Galactitol 1-phosphate [cytosol]
   Genes: ptsH [b2415] and gatB [b2093] and gatA [b2094] and gatC [b2092] and ptsI [b2416]

185. Inosine transport in via proton symport
   H+ [periplasm] + Inosine [periplasm] → Inosine [cytosol]
   Genes: nupG [b2964]

186. Phosphatidate transport via ABC system (n-C18:0, periplasm)
   1,2-dioctadecanoyl-sn-glycerol 3-phosphate [cytosol] + ATP [cytosol] → 1,2-dioctadecanoyl-sn-glycerol 3-phosphate [periplasm] + Phosphate [cytosol] + ADP [cytosol]
   Genes: msbA [b0914]

187. 2,3-diaminopropionate transport in via proton symport
   H+ [periplasm] + 2,3-diaminopropionate [periplasm] → 2,3-diaminopropionate [cytosol]

188. Phosphatidylethanolamine transport via ABC system (n-C16:0, periplasm)
   Phosphatidylethanolamine (dihexadecanoyl, n-C16:0) [cytosol] + ATP [cytosol] → Phosphatidylethanolamine (dihexadecanoyl, n-C16:0) [periplasm] + Phosphate [cytosol] + ADP [cytosol]
   Genes: msbA [b0914]

189. Choline transport via proton symport (periplasm)
   H+ [periplasm] + Choline [periplasm] → Choline [cytosol]
   Genes: betT [b0314] or yeaV [b1801]

190. 2-Acyl-sn-glycero-3-phosphoethanolamine (n-C14:0) transporter via facilitated diffusion (periplasm)
   2-Acyl-sn-glycero-3-phosphoethanolamine (n-C14:0) [periplasm] → 2-Acyl-sn-glycero-3-phosphoethanolamine (n-C14:0) [cytosol]
   Genes: lplT [b2835]

191. Phosphatidate transport via ABC system (n-C16:1, periplasm)
   1,2-dihexadec-9-enoyl-sn-glycerol 3-phosphate [cytosol] + ATP [cytosol] → Phosphate [cytosol] + 1,2-dihexadec-9-enoyl-sn-glycerol 3-phosphate [periplasm] + ADP [cytosol]
   Genes: msbA [b0914]

192. Pyridoxal import
   Pyridoxal [periplasm] → Pyridoxal [cytosol]

193. Glycine betaine transport via proton symport (periplasm)
   H+ [periplasm] + Glycine betaine [periplasm] → Glycine betaine [cytosol]
   Genes: yeaV [b1801] or proP [b4111]

194. Sn-glycerol-3-phosphoserine transport via ABC system (periplasm)
   Glycerophosphoserine [periplasm] + ATP [cytosol] → Phosphate [cytosol] + Glycerophosphoserine [cytosol] + ADP [cytosol]
   Genes: ugpC [b3450] and ugpA [b3452] and ugpB [b3453] and ugpE [b3451]

195. 2-Acyl-sn-glycero-3-phosphatidate (n-C18:1) transporter via facilitated diffusion (periplasm)
   2-octadec-11-enoyl-sn-glycerol 3-phosphate [periplasm] → 2-octadec-11-enoyl-sn-glycerol 3-phosphate [cytosol]
   Genes: lplT [b2835]

196. KDO(2)-lipid IV A transport via ABC system (periplasm)
   KDO(2)-lipid IV(A) [cytosol] + ATP [cytosol] → KDO(2)-lipid IV(A) [periplasm] + Phosphate [cytosol] + ADP [cytosol]
   Genes: msbA [b0914]

197. Phosphatidylethanolamine transport via ABC system (n-C14:0, periplasm)
   Phosphatidylethanolamine (ditetradecanoyl, n-C14:0) [cytosol] + ATP [cytosol] → Phosphatidylethanolamine (ditetradecanoyl, n-C14:0) [periplasm] + Phosphate [cytosol] + ADP [cytosol]
   Genes: msbA [b0914]

198. L-alanyl-D-glutamate transport in via proton symport (periplasm)
   H+ [periplasm] + L-alanine-D-glutamate [periplasm] → L-alanine-D-glutamate [cytosol]
   Genes: dtpC [b4130] or dtpA [b1634] or dtpB [b3496] or dtpD [b0709]

199. L-proline reversible transport via proton symport (periplasm)
   H+ [periplasm] + L-Proline [periplasm] ⇌ L-Proline [cytosol]
   Genes: proP [b4111]

200. L-serine reversible transport via proton symport (periplasm)
   H+ [periplasm] + L-Serine [periplasm] ⇌ L-Serine [cytosol]
   Genes: sdaC [b2796] or tdcC [b3116]

201. 2-Acyl-sn-glycero-3-phosphoglycerol (n-C18:0) transporter via facilitated diffusion (periplasm)
   2-Acyl-sn-glycero-3-phosphoglycerol (n-C18:0) [periplasm] → 2-Acyl-sn-glycero-3-phosphoglycerol (n-C18:0) [cytosol]
   Genes: lplT [b2835]

202. D-Malate transport via proton symport (2 H) (periplasm)
   2 H+ [periplasm] + D-Malate [periplasm] → D-Malate [cytosol]
   Genes: dctA [b3528]

203. L-alanine transport via ABC system (periplasm)
   L-Alanine [periplasm] + ATP [cytosol] → Phosphate [cytosol] + L-Alanine [cytosol] + ADP [cytosol]
   Genes: livJ [b3460] and livG [b3455] and livF [b3454] and livH [b3457] and livM [b3456]

204. D-sorbitol transport via PEP:Pyr PTS (periplasm)
   Phosphoenolpyruvate [cytosol] + D-Sorbitol [periplasm] → Pyruvate [cytosol] + D-Sorbitol 6-phosphate [cytosol]
   Genes: srlB [b2704] and ptsI [b2416] and ptsH [b2415] and srlA [b2702] and srlE [b2703]

205. Hypoxanthine transport (periplasm)
   Hypoxanthine [periplasm] ⇌ Hypoxanthine [cytosol]

206. Isethionate transport via ABC system (periplasm)
   Isethionic acid [periplasm] + ATP [cytosol] → Isethionic acid [cytosol] + Phosphate [cytosol] + ADP [cytosol]
   Genes: (tauB [b0366] and tauA [b0365] and tauC [b0367]) or (ssuB [b0933] and ssuA [b0936] and ssuC [b0934])

207. L-xylulose transport in via proton symport (periplasm)
   H+ [periplasm] + L-Xylulose [periplasm] → L-Xylulose [cytosol]
   Genes: yiaN [b3578] and yiaM [b3577] and yiaO [b3579]

208. L-aspartate transport via ABC system (periplasm), EC 3.6.3.21
   L-Aspartate [periplasm] + ATP [cytosol] → L-Aspartate [cytosol] + Phosphate [cytosol] + ADP [cytosol]
   Genes: gltK [b0653] and gltI [b0655] and gltJ [b0654] and gltL [b0652]

209. H2O transport via diffusion (periplasm)
   H2O ⇌  (periplasm)
   Genes: aqpZ [b0875] (can also be spontaneous)

210. Glycine betaine transport via ABC system (periplasm)
   Glycine betaine [periplasm] + ATP [cytosol] → ADP [cytosol] + Phosphate [cytosol] + Glycine betaine [cytosol]
   Genes: yehY [b2130] and yehW [b2128] and yehX [b2129] and osmF [b2131]

211. Beta-alanine transport in via proton symport (periplasm)
   H+ [periplasm] + Beta-Alanine [periplasm] → Beta-Alanine [cytosol]
   Genes: cycA [b4208]

212. Coprogen transport via ABC system (periplasm)
   Coprogen [periplasm] + ATP [cytosol] → Coprogen [cytosol] + Phosphate [cytosol] + ADP [cytosol]
   Genes: fhuC [b0151] and fhuB [b0153] and fhuD [b0152]

213. Adenosine transport in via proton symport
   H+ [periplasm] + Adenosine [periplasm] → Adenosine [cytosol]
   Genes: nupG [b2964] or nupC [b2393]

214. Adenosine transport in via proton symport
   H+ [periplasm] + Adenosine [periplasm] ⇌ Adenosine [cytosol]
   Genes: xapB [b2406]

215. Cobinamide transport via ABC system (uptake, periplasm), EC 3.6.3.33
   Cobinamide [periplasm] + ATP [cytosol] → ADP [cytosol] + Phosphate [cytosol] + Cobinamide [cytosol]
   Genes: btuD [b1709] and btuC [b1711] and btuF [b0158]

216. L-serine via sodium symport (periplasm)
   Sodium [periplasm] + L-Serine [periplasm] → L-Serine [cytosol] + Sodium [cytosol]
   Genes: sstT [b3089]

217. Cytidine transport in via proton symport
   H+ [periplasm] + Cytidine [periplasm] → Cytidine [cytosol]
   Genes: nupC [b2393] or nupG [b2964]

218. 1,2 diacylglycerol transport via flipping (periplasm to cytoplasm, n-C18:1)
   1,2-Diacyl-sn-glycerol (dioctadec-11-enoyl, n-C18:1) [periplasm] → 1,2-Diacyl-sn-glycerol (dioctadec-11-enoyl, n-C18:1) [cytosol]

219. Taurine transport via ABC system (periplasm), EC 3.6.3.36
   Taurine [periplasm] + ATP [cytosol] → ADP [cytosol] + Phosphate [cytosol] + Taurine [cytosol]
   Genes: tauB [b0366] and tauA [b0365] and tauC [b0367]

220. Enterochelin transport (secretion)
   H+ [periplasm] + Enterochelin [cytosol] → Enterochelin [periplasm]
   Genes: entS [b0591]

221. L-proline transport via ABC system (periplasm)
   L-Proline [periplasm] + ATP [cytosol] → Phosphate [cytosol] + L-Proline [cytosol] + ADP [cytosol]
   Genes: proW [b2678] and proV [b2677] and proX [b2679]

222. D-alanyl-D-alanine (DalaDala) transport via ABC system (periplasm)
   D-Alanyl-D-alanine [periplasm] + ATP [cytosol] → Phosphate [cytosol] + D-Alanyl-D-alanine [cytosol] + ADP [cytosol]
   Genes: (ddpD [b1484] and ddpB [b1486] and ddpA [b1487] and ddpC [b1485] and ddpF [b1483]) or (dppD [b3541] and dppB [b3543] and dppA [b3544] and dppC [b3542] and dppF [b3540])

223. Sn-Glycerol 2-phosphate transport via ABC system (periplasm)
   ATP [cytosol] + Glycerol 2-phosphate [periplasm] → ADP [cytosol] + Phosphate [cytosol] + Glycerol 2-phosphate [cytosol]
   Genes: ugpC [b3450] and ugpA [b3452] and ugpB [b3453] and ugpE [b3451]

224. Sucrose transport via PEP:Pyr (periplasm)
   Phosphoenolpyruvate [cytosol] + Sucrose [periplasm] → Pyruvate [cytosol] + Sucrose 6-phosphate [cytosol]
   Genes: ptsH [b2415] and crr [b2417] and murP [b2429] and ptsI [b2416]

225. 2-Acyl-sn-glycero-3-phosphoethanolamine (n-C12:0) transporter via facilitated diffusion (periplasm)
   2-Acyl-sn-glycero-3-phosphoethanolamine (n-C12:0) [periplasm] → 2-Acyl-sn-glycero-3-phosphoethanolamine (n-C12:0) [cytosol]
   Genes: lplT [b2835]

226. D-galactonate transport via proton symport (periplasm)
   H+ [periplasm] + D-Galactonate [periplasm] → D-Galactonate [cytosol]
   Genes: dgoT [b3691]

227. Phosphatidylglycerophosphate transport via ABC system (n-C16:1, periplasm)
   Phosphatidylglycerophosphate (dihexadec-9-enoyl, n-C16:1) [cytosol] + ATP [cytosol] → Phosphatidylglycerophosphate (dihexadec-9-enoyl, n-C16:1) [periplasm] + Phosphate [cytosol] + ADP [cytosol]
   Genes: msbA [b0914]

228. S-methylmethionine permease (periplasm)
   H+ [periplasm] + S-Methyl-L-methionine [periplasm] → S-Methyl-L-methionine [cytosol]
   Genes: mmuP [b0260]

229. L-fucose transport via proton symport (periplasm)
   H+ [periplasm] + L-Fucose [periplasm] ⇌ L-Fucose [cytosol]
   Genes: fucP [b2801]

230. Thymine transport out via proton antiport (periplasm)
   H+ [periplasm] + Thymine [cytosol] → Thymine [periplasm]

231. L-valine transport via ABC system (periplasm)
   L-Valine [periplasm] + ATP [cytosol] → Phosphate [cytosol] + L-Valine [cytosol] + ADP [cytosol]
   Genes: livJ [b3460] and livG [b3455] and livF [b3454] and livH [b3457] and livM [b3456]

232. 3-phenylpropionate transport via proton symport, reversible (periplasm)
   H+ [periplasm] + Phenylpropanoate [periplasm] ⇌ Phenylpropanoate [cytosol]
   Genes: hcaT [b2536]

233. Phosphatidylethanolamine transport via ABC system (n-C14:1, periplasm)
   Phosphatidylethanolamine (ditetradec-7-enoyl, n-C14:1) [cytosol] + ATP [cytosol] → Phosphatidylethanolamine (ditetradec-7-enoyl, n-C14:1) [periplasm] + Phosphate [cytosol] + ADP [cytosol]
   Genes: msbA [b0914]

234. D-ribose transport via ABC system (periplasm), EC 3.6.3.17
   D-Ribose [periplasm] + ATP [cytosol] → Phosphate [cytosol] + D-Ribose [cytosol] + ADP [cytosol]
   Genes: (rbsC [b3750] and rbsA [b3749] and rbsB [b3751] and rbsD [b3748]) or (ytfR [b4485] and yjfF [b4231] and ytfQ [b4227] and ytfT [b4230]) or (alsB [b4088] and alsA [b4087] and alsC [b4086])

235. Psicoselysine transport via proton symport (periplasm)
   H+ [periplasm] + Psicoselysine [periplasm] → Psicoselysine [cytosol]
   Genes: frlA [b3370]

236. 1,2 diacylglycerol transport via flipping (periplasm to cytoplasm, n-C16:0)
   1,2-Diacyl-sn-glycerol (dihexadecanoyl, n-C16:0) [periplasm] → 1,2-Diacyl-sn-glycerol (dihexadecanoyl, n-C16:0) [cytosol]

237. Xanthosine transport via proton symport (periplasm)
   H+ [periplasm] + Xanthosine [periplasm] ⇌ Xanthosine [cytosol]
   Genes: xapB [b2406]

238. (S)-Propane-1,2-diol facilitated transport (periplasm)
   (S)-Propane-1,2-diol [periplasm] ⇌ (S)-Propane-1,2-diol [cytosol]

239. D-xylose transport in via proton symport (periplasm)
   H+ [periplasm] + D-Xylose [periplasm] → D-Xylose [cytosol]
   Genes: xylE [b4031]

240. 2-dehydro-3-deoxy-D-gluconate transport via proton symport, reversible (periplasm)
   H+ [periplasm] + 2-Dehydro-3-deoxy-D-gluconate [periplasm] ⇌ 2-Dehydro-3-deoxy-D-gluconate [cytosol]
   Genes: kdgT [b3909]

241. Mannitol transport via PEP:Pyr PTS (periplasm)
   D-Mannitol [periplasm] + Phosphoenolpyruvate [cytosol] → Pyruvate [cytosol] + D-Mannitol 1-phosphate [cytosol]
   Genes: ptsH [b2415] and mtlA [b3599] and ptsI [b2416]

242. Urea transport via facilitate diffusion (periplasm)
   Urea [periplasm] ⇌ Urea [cytosol]
   Genes: glpF [b3927]

243. H2s transport (periplasm)
   Hydrogen sulfide [cytosol] → Hydrogen sulfide [periplasm]
   Genes: none (spontaneous)

244. Phosphatidylglycerol transport via ABC system (n-C14:1, periplasm)
   ATP [cytosol] + Phosphatidylglycerol (ditetradec-7-enoyl, n-C14:1) [cytosol] → Phosphate [cytosol] + ADP [cytosol] + Phosphatidylglycerol (ditetradec-7-enoyl, n-C14:1) [periplasm]
   Genes: msbA [b0914]

245. Chitobiose transport via PEP:Pyr PTS (periplasm)
   Phosphoenolpyruvate [cytosol] + N,N'-diacetylchitobiose [periplasm] → Pyruvate [cytosol] + Diacetylchitobiose-6-phosphate [cytosol]
   Genes: ptsI [b2416]

246. Glycine transport in via sodium symport (periplasm)
   Sodium [periplasm] + Glycine [periplasm] → Sodium [cytosol] + Glycine [cytosol]
   Genes: yaaJ [b0007]

247. Phosphatidate transport via ABC system (n-C14:1, periplasm)
   ATP [cytosol] + 1,2-ditetradec-7-enoyl-sn-glycerol 3-phosphate [cytosol] → ADP [cytosol] + Phosphate [cytosol] + 1,2-ditetradec-7-enoyl-sn-glycerol 3-phosphate [periplasm]
   Genes: msbA [b0914]

248. Adenosylcobalamin transport via ABC system (periplasm)
   Adenosylcobalamin [periplasm] + ATP [cytosol] → Phosphate [cytosol] + Adenosylcobalamin [cytosol] + ADP [cytosol]
   Genes: btuD [b1709] and btuC [b1711] and btuF [b0158]

249. NMN permease (periplasm)
   NMN [periplasm] → NMN [cytosol]
   Genes: pnuC [b0751]

250. D-tartrate transport via proton symport (3 H) (periplasm)
   3 H+ [periplasm] + D-tartrate [periplasm] → D-tartrate [cytosol]
   Genes: dcuB [b4123]

251. L-isoleucine transport via ABC system (periplasm)
   L-Isoleucine [periplasm] + ATP [cytosol] → L-Isoleucine [cytosol] + Phosphate [cytosol] + ADP [cytosol]
   Genes: livJ [b3460] and livG [b3455] and livF [b3454] and livH [b3457] and livM [b3456]

252. Fructose-6-phosphate transport via phosphate antiport (periplasm)
   2 Phosphate [cytosol] + D-Fructose 6-phosphate [periplasm] → 2 Phosphate [periplasm] + D-Fructose 6-phosphate [cytosol]
   Genes: uhpT [b3666]

253. Butanesulfonate transport via ABC system (periplasm)
   Butanesulfonate [periplasm] + ATP [cytosol] → Butanesulfonate [cytosol] + Phosphate [cytosol] + ADP [cytosol]
   Genes: (ssuB [b0933] and ssuA [b0936] and ssuC [b0934]) or (tauB [b0366] and tauA [b0365] and tauC [b0367])

254. D-fructose transport via PEP:Pyr PTS (periplasm)
   Phosphoenolpyruvate [cytosol] + D-Fructose [periplasm] → D-Fructose 1-phosphate [cytosol] + Pyruvate [cytosol]
   Genes: ptsH [b2415] and fruA [b2167] and fruB [b2169] and ptsI [b2416]

255. D-gluconate transport via proton symport, reversible (periplasm)
   H+ [periplasm] + D-Gluconate [periplasm] ⇌ D-Gluconate [cytosol]
   Genes: gntT [b3415] or gntP [b4321] or gntU [b4476] or idnT [b4265]

256. D-galactose transport via ABC system (periplasm), EC 3.6.3.17
   D-Galactose [periplasm] + ATP [cytosol] → D-Galactose [cytosol] + Phosphate [cytosol] + ADP [cytosol]
   Genes: (mglB [b2150] and mglA [b2149] and mglC [b2148]) or (ytfR [b4485] and yjfF [b4231] and ytfQ [b4227] and ytfT [b4230])

257. Hydrogen transport diffusion (periplasm)
   H2 ⇌  (periplasm)
   Genes: none (spontaneous)

258. Xanthine transport in via proton symport (periplasm)
   H+ [periplasm] + Xanthine [periplasm] → Xanthine [cytosol]
   Genes: xanP [b3654] or xanQ [b2882]

259. Arsenite efflux via ATP hydrolysis (periplasm), EC 3.6.3.16
   Arsenite [cytosol] + ATP [cytosol] → ADP [cytosol] + Phosphate [cytosol] + Arsenite [periplasm]
   Genes: arsB [b3502]

260. Adenine transport via proton symport (reversible) (periplasm)
   H+ [periplasm] + Adenine [periplasm] ⇌ Adenine [cytosol]
   Genes: xanP [b3654] or adeP [b3714]

261. Phosphatidylethanolamine transport via ABC system (n-C18:0, periplasm)
   Phosphatidylethanolamine (dioctadecanoyl, n-C18:0) [cytosol] + ATP [cytosol] → Phosphate [cytosol] + Phosphatidylethanolamine (dioctadecanoyl, n-C18:0) [periplasm] + ADP [cytosol]
   Genes: msbA [b0914]

262. Phosphatidylglycerophosphate transport via ABC system (n-C18:1, periplasm)
   ATP [cytosol] + Phosphatidylglycerophosphate (dioctadec-11-enoyl, n-C18:1) [cytosol] → ADP [cytosol] + Phosphate [cytosol] + Phosphatidylglycerophosphate (dioctadec-11-enoyl, n-C18:1) [periplasm]
   Genes: msbA [b0914]

263. 2-Acyl-sn-glycero-3-phosphatidate (n-C16:1) transporter via facilitated diffusion (periplasm)
   2-hexadec-9-enoyl-sn-glycerol 3-phosphate [periplasm] → 2-hexadec-9-enoyl-sn-glycerol 3-phosphate [cytosol]
   Genes: lplT [b2835]

264. O-Acetyl-L-serine export via facilitated transport
   O-Acetyl-L-serine [cytosol] → O-Acetyl-L-serine [periplasm]
   Genes: eamB [b2578] or eamA [b1533]

265. D-glycerate transport via proton symport, reversible (periplasm)
   H+ [periplasm] + (R)-Glycerate [periplasm] ⇌ (R)-Glycerate [cytosol]
   Genes: gudP [b2789] or garP [b3127]

266. Arbutin transport via PEP:Pyr PTS (periplasm)
   Phosphoenolpyruvate [cytosol] + Arbutin [periplasm] → Pyruvate [cytosol] + Arbutin 6-phosphate [cytosol]
   Genes: (ptsH [b2415] and bglF [b3722] and ptsI [b2416]) or (ptsH [b2415] and ascF [b2715] and ptsI [b2416])

267. L-tryptophan reversible transport via proton symport (periplasm)
   H+ [periplasm] + L-Tryptophan [periplasm] ⇌ L-Tryptophan [cytosol]
   Genes: yddG [b1473] or mtr [b3161] or tnaB [b3709] or aroP [b0112]

268. Fumarate transport via proton symport (2 H) (periplasm)
   2 H+ [periplasm] + Fumarate [periplasm] → Fumarate [cytosol]
   Genes: dctA [b3528]

269. D-alanine transport in via proton symport (periplasm)
   H+ [periplasm] + D-Alanine [periplasm] → D-Alanine [cytosol]
   Genes: cycA [b4208]

270. Aerobactin transport via ABC system (periplasm)
   Aerobactin [periplasm] + ATP [cytosol] → Aerobactin [cytosol] + Phosphate [cytosol] + ADP [cytosol]
   Genes: fhuC [b0151] and fhuB [b0153] and fhuD [b0152]

271. D-galactarte transport via proton symport, reversible (periplasm)
   D-Galactarate [periplasm] + H+ [periplasm] ⇌ D-Galactarate [cytosol]
   Genes: gudP [b2789] or garP [b3127]

272. Uracil transport in via proton symport
   H+ [periplasm] + Uracil [periplasm] → Uracil [cytosol]
   Genes: uraA [b2497]

273. Pyridoxamine import
   Pyridoxamine [periplasm] → Pyridoxamine [cytosol]

274. Acetoacetate transport via proton symport (periplasm)
   H+ [periplasm] + Acetoacetate [periplasm] ⇌ Acetoacetate [cytosol]
   Genes: atoE [b2223]

275. Na+/myo-inositol symporter (periplasm)
   Myo-Inositol [periplasm] + Sodium [periplasm] → Myo-Inositol [cytosol] + Sodium [cytosol]
   Genes: yidK [b3679]

276. D-glucosamine transport via PEP:Pyr PTS (periplasm)
   Phosphoenolpyruvate [cytosol] + D-Glucosamine [periplasm] → Pyruvate [cytosol] + D-Glucosamine 6-phosphate [cytosol]
   Genes: ptsH [b2415] and manY [b1818] and manX [b1817] and manZ [b1819] and ptsI [b2416]

277. Phosphatidylglycerol transport via ABC system (n-C14:0, periplasm)
   Phosphatidylglycerol (ditetradecanoyl, n-C14:0) [cytosol] + ATP [cytosol] → Phosphate [cytosol] + Phosphatidylglycerol (ditetradecanoyl, n-C14:0) [periplasm] + ADP [cytosol]
   Genes: msbA [b0914]

278. Phosphatidylglycerophosphate transport via ABC system (n-C12:0, periplasm)
   Phosphatidylglycerophosphate (didodecanoyl, n-C12:0) [cytosol] + ATP [cytosol] → Phosphate [cytosol] + Phosphatidylglycerophosphate (didodecanoyl, n-C12:0) [periplasm] + ADP [cytosol]
   Genes: msbA [b0914]

279. D-cysteine uptake via ABC system (periplasm)
   D-Cysteine [periplasm] + ATP [cytosol] → Phosphate [cytosol] + D-Cysteine [cytosol] + ADP [cytosol]

280. Phosphatidylglycerol transport via ABC system (n-C16:1, periplasm)
   Phosphatidylglycerol (dihexadec-9-enoyl, n-C16:1) [cytosol] + ATP [cytosol] → Phosphate [cytosol] + Phosphatidylglycerol (dihexadec-9-enoyl, n-C16:1) [periplasm] + ADP [cytosol]
   Genes: msbA [b0914]

281. Cyanate transport via proton symport (periplasm)
   H+ [periplasm] + Cyanate [periplasm] → Cyanate [cytosol]
   Genes: cynX [b0341]

282. 3-hydroxypropionate transport via proton symport (periplasm)
   3-Hydroxypropanoate [cytosol] → H+ [periplasm] + 3-Hydroxypropanoate [periplasm]

283. D-allose transport via ABC system (periplasm)
   D-Allose [periplasm] + ATP [cytosol] → D-Allose [cytosol] + Phosphate [cytosol] + ADP [cytosol]
   Genes: alsB [b4088] and alsA [b4087] and alsC [b4086]

284. Na+/Proline-L symporter (periplasm)
   Sodium [periplasm] + L-Proline [periplasm] → Sodium [cytosol] + L-Proline [cytosol]
   Genes: putP [b1015]

285. L-methionine S-oxide transport via ABC system (periplasm)
   ATP [cytosol] + L-Methionine Sulfoxide [periplasm] → Phosphate [cytosol] + ADP [cytosol] + L-Methionine Sulfoxide [cytosol]

286. Methanesulfonate transport via ABC system (periplasm)
   Methanesulfonate [periplasm] + ATP [cytosol] → Methanesulfonate [cytosol] + Phosphate [cytosol] + ADP [cytosol]
   Genes: ssuB [b0933] and ssuA [b0936] and ssuC [b0934]

287. Phosphatidylglycerol transport via ABC system (n-C12:0, periplasm)
   Phosphatidylglycerol (didodecanoyl, n-C12:0) [cytosol] + ATP [cytosol] → Phosphatidylglycerol (didodecanoyl, n-C12:0) [periplasm] + Phosphate [cytosol] + ADP [cytosol]
   Genes: msbA [b0914]

288. Ethanol reversible transport via diffusion (periplasm)
   Ethanol [periplasm] ⇌ Ethanol [cytosol]
   Genes: none (spontaneous)

289. Cob(1)alamin transport via ABC system (periplasm), EC 3.6.3.33
   Cob(I)alamin [periplasm] + ATP [cytosol] → Phosphate [cytosol] + Cob(I)alamin [cytosol] + ADP [cytosol]
   Genes: btuD [b1709] and btuC [b1711] and btuF [b0158]

290. Shikimate transport in via proton symport (periplasm)
   H+ [periplasm] + Shikimate [periplasm] → Shikimate [cytosol]
   Genes: shiA [b1981]

291. Lactose transport via proton symport (periplasm)
   H+ [periplasm] + Lactose [periplasm] ⇌ Lactose [cytosol]
   Genes: lacY [b0343]

292. Lactose transport via proton aniport (periplasm)
   H+ [periplasm] + Lactose [cytosol] → Lactose [periplasm]
   Genes: setA [b0070] or setB [b2170] or ydeA [b1528]

293. Succintate transport via proton symport (3 H) (periplasm)
   3 H+ [periplasm] + Succinate [periplasm] → Succinate [cytosol]
   Genes: dcuB [b4123] or dcuA [b4138]

294. Succinate:malate antiporter (periplasm)
   L-Malate [periplasm] + Succinate [cytosol] → L-Malate [cytosol] + Succinate [periplasm]
   Genes: dcuB [b4123] or dcuA [b4138] or dcuC [b0621] Closed in the default model.

295. L-malate transport out via proton antiport (periplasm)
   H+ [periplasm] + L-Malate [cytosol] → L-Malate [periplasm]

296. Malate transport via proton symport (2 H) (periplasm)
   2 H+ [periplasm] + L-Malate [periplasm] → L-Malate [cytosol]
   Genes: dctA [b3528]

297. Malate transport via proton symport (3 H) (periplasm)
   3 H+ [periplasm] + L-Malate [periplasm] → L-Malate [cytosol]
   Genes: dcuB [b4123] or dcuA [b4138]

298. Succinate transport via proton symport (2 H) (periplasm)
   2 H+ [periplasm] + Succinate [periplasm] → Succinate [cytosol]
   Genes: dctA [b3528]

299. Succinate:D-tartrate antiporter (periplasm)
   Succinate [cytosol] + D-tartrate [periplasm] → D-tartrate [cytosol] + Succinate [periplasm]
   Genes: dcuB [b4123] Closed in the default model.

300. Tartrate/succinate antiporter (periplasm)
   Succinate [cytosol] + L-tartrate [periplasm] ⇌ L-tartrate [cytosol] + Succinate [periplasm]
   Genes: ttdT [b3063]

301. Citrate transport via succinate antiport (periplasm)
   Succinate [cytosol] + Citrate [periplasm] → Citrate [cytosol] + Succinate [periplasm]
   Genes: citT [b0612]

302. Citrate transport out via proton antiport (periplasm)
   H+ [periplasm] + Citrate [cytosol] → Citrate [periplasm]

303. Succinate:aspartate antiporter (periplasm)
   L-Aspartate [periplasm] + Succinate [cytosol] → L-Aspartate [cytosol] + Succinate [periplasm]
   Genes: dcuB [b4123] or dcuA [b4138] or dcuC [b0621] Closed in the default model.

304. Succinate transport out via proton antiport (periplasm)
   H+ [periplasm] + Succinate [cytosol] → Succinate [periplasm]

305. Succinate:fumarate antiporter (periplasm)
   Fumarate [periplasm] + Succinate [cytosol] → Fumarate [cytosol] + Succinate [periplasm]
   Genes: dcuC [b0621] or dcuB [b4123] or dcuA [b4138] Closed in the default model.

306. L-arabinose transport via proton symport (periplasm)
   H+ [periplasm] + L-Arabinose [periplasm] ⇌ L-Arabinose [cytosol]
   Genes: araE [b2841]

307. L-arabinose transport via proton antiport (periplasm)
   H+ [periplasm] + L-Arabinose [cytosol] → L-Arabinose [periplasm]
   Genes: ydeA [b1528]

308. L-arabinose transport via ABC system (periplasm), EC 3.6.3.17
   L-Arabinose [periplasm] + ATP [cytosol] → ADP [cytosol] + Phosphate [cytosol] + L-Arabinose [cytosol]
   Genes: araG [b1900] and araF [b1901] and araH [b4460]

309. Melibiose transport in via antiport (periplasm)
   H+ [periplasm] + Melibiose [cytosol] → Melibiose [periplasm]
   Genes: ydeA [b1528]

310. Melibiose transport in via symport (periplasm)
   H+ [periplasm] + Melibiose [periplasm] → Melibiose [cytosol]
   Genes: melB [b4120]

311. D-carnitine outward transport (H+ antiport)
   H+ [periplasm] + D-Carnitine [periplasm] ⇌ D-Carnitine [cytosol]
   Genes: proP [b4111]

312. L-carnitine/D-carnitine antiporter (periplasm)
   L-Carnitine [periplasm] + D-Carnitine [cytosol] → L-Carnitine [cytosol] + D-Carnitine [periplasm]
   Genes: caiT [b0040]

313. D-carnitine transport via ABC system (periplasm)
   D-Carnitine [periplasm] + ATP [cytosol] → Phosphate [cytosol] + D-Carnitine [cytosol] + ADP [cytosol]
   Genes: proW [b2678] and proV [b2677] and proX [b2679]

314. Glutathione export via ABC system (cytoplasm to periplasm)
   Reduced glutathione [cytosol] + ATP [cytosol] → ADP [cytosol] + Phosphate [cytosol] + Reduced glutathione [periplasm]
   Genes: cydC [b0886] and cydD [b0887]

315. Reduced glutathione via ABC system (periplasm)
   Reduced glutathione [periplasm] + ATP [cytosol] → ADP [cytosol] + Phosphate [cytosol] + Reduced glutathione [cytosol]
   Genes: gsiC [b0831] and gsiA [b0829] and gsiB [b0830] and gsiD [b0832]

316. L-lysine transport via ABC system (periplasm), EC 3.6.3.21
   ATP [cytosol] + L-Lysine [periplasm] → Phosphate [cytosol] + ADP [cytosol] + L-Lysine [cytosol]
   Genes: hisP [b2306] and argT [b2310] and hisM [b2307] and hisQ [b2308]

317. L-lysine transport out via proton antiport (cytoplasm to periplasm)
   H+ [periplasm] + L-Lysine [cytosol] → L-Lysine [periplasm]
   Genes: argO [b2923]

318. L-lysine transport in via proton symport (periplasm)
   H+ [periplasm] + L-Lysine [periplasm] → L-Lysine [cytosol]
   Genes: lysP [b2156]

319. Lysine/Cadaverine antiporter (periplasm)
   H+ [periplasm] + L-Lysine [periplasm] + 1,5-Diaminopentane [cytosol] → L-Lysine [cytosol] + 1,5-Diaminopentane [periplasm]
   Genes: cadB [b4132]

320. L-cysteine export via facilitated transport
   L-Cysteine [cytosol] → L-Cysteine [periplasm]
   Genes: eamB [b2578] or eamA [b1533]

321. L-cysteine uptake via ABC system (periplasm), EC 3.6.3.21
   L-Cysteine [periplasm] + ATP [cytosol] → L-Cysteine [cytosol] + Phosphate [cytosol] + ADP [cytosol]

322. L-cysteine export via ABC system (cytoplasm to periplasm), EC 3.6.3.21
   L-Cysteine [cytosol] + ATP [cytosol] → L-Cysteine [periplasm] + Phosphate [cytosol] + ADP [cytosol]
   Genes: cydC [b0886] and cydD [b0887]

323. Formate transport via proton symport (uptake only, periplasm)
   H+ [periplasm] + Formate [periplasm] → Formate [cytosol]
   Genes: focA [b0904] or focB [b2492]

324. Formate transport via diffusion (cytoplasm to periplasm)
   Formate [cytosol] → Formate [periplasm]
   Genes: focA [b0904] or focB [b2492]

325. Indole transport via proton symport, reversible (periplasm)
   H+ [periplasm] + Indole [periplasm] ⇌ Indole [cytosol]
   Genes: mtr [b3161]

326. Indole transport via proton symport, irreversible (periplasm)
   Indole [cytosol] → H+ [periplasm] + Indole [periplasm]
   Genes: acrF [b3266] and acrE [b3265] and tolC [b3035]

327. Spermidine transport out via proton antiport (periplasm)
   H+ [periplasm] + Spermidine [cytosol] → Spermidine [periplasm]
   Genes: mdtI [b1599] and mdtJ [b1600]

328. Spermidine transport via ABC system (periplasm), EC 3.6.3.31
   Spermidine [periplasm] + ATP [cytosol] → Phosphate [cytosol] + Spermidine [cytosol] + ADP [cytosol]
   Genes: (potC [b1124] and potA [b1126] and potB [b1125] and potD [b1123]) or (ydcU [b1442] and ydcS [b1440] and ydcT [b1441] and ydcV [b1443])

329. L-threonine efflux transport via proton antiport (periplasm)
   H+ [periplasm] + L-Threonine [cytosol] → L-Threonine [periplasm]
   Genes: rhtA [b0813] or rhtC [b3823]

330. L-threonine via sodium symport (periplasm)
   Sodium [periplasm] + L-Threonine [periplasm] → L-Threonine [cytosol] + Sodium [cytosol]
   Genes: sstT [b3089]

331. L-threonine reversible transport via proton symport (periplasm)
   H+ [periplasm] + L-Threonine [periplasm] ⇌ L-Threonine [cytosol]
   Genes: tdcC [b3116]

332. L-threonine transport via ABC system (periplasm)
   L-Threonine [periplasm] + ATP [cytosol] → L-Threonine [cytosol] + Phosphate [cytosol] + ADP [cytosol]
   Genes: livJ [b3460] and livG [b3455] and livF [b3454] and livH [b3457] and livM [b3456]

Subsystem: Transport, Inner Membrane